# Pinene, camphor and geraniol degradation - Leptospira biflexa serovar Patoc Patoc 1 (Ames)
KEGG pathway lbf00907
Organism: Leptospira biflexa serovar Patoc Patoc 1 (Ames) (Prokaryotes > Bacteria > Spirochaetota > Leptospira)
Genes are placed on KEGG's reference pathway by orthology. The organism may not use every step.
Class: Metabolism > Metabolism of terpenoids and polyketides

## Reactions
3-Hydroxy-3-(4-methylpent-3-en-1-yl)glutaryl-CoA => 7-Methyl-3-oxo-6-octenoyl-CoA. 3-Hydroxy-3-(4-methylpent-3-en-1-yl)glutaryl-CoA <=> 7-Methyl-3-oxo-6-octenoyl-CoA + Acetate (R08090, EC 4.1.3.4). Catalysed by hydroxymethylglutaryl-CoA lyase: LBF_1877.
7-Methyl-3-oxo-6-octenoyl-CoA => 5-Methylhex-4-enoyl-CoA. 7-Methyl-3-oxo-6-octenoyl-CoA + CoA <=> 5-Methylhex-4-enoyl-CoA + Acetyl-CoA (R08091, EC 2.3.1.16). Catalysed by acetyl-CoA acyltransferase: LBF_0491, paaJ-3 (LBF_1737).
5-Methyl-3-oxo-4-hexenoyl-CoA => 3-Methylcrotonyl-CoA. 5-Methyl-3-oxo-4-hexenoyl-CoA + CoA <=> 3-Methylcrotonyl-CoA + Acetyl-CoA (R08095, EC 2.3.1.16). Catalysed by acetyl-CoA acyltransferase: LBF_0491, paaJ-3.
